Pathway: Nucleotide metabolism - Tabrizicola piscis
KEGG pathway taw01232
Organism: Tabrizicola piscis (Prokaryotes > Bacteria > Alphaproteobacteria > Tabrizicola)
Projected from a reference pathway through KEGG orthologs, so not all of it need apply to this organism.
Class: Pathway map

Guanine ribonucleotide biosynthesis, IMP => GDP,GTP (module M00050, complete in this genome):
1) IMP => Xanthosine 5'-phosphate. IMP + NAD+ + H2O <=> Xanthosine 5'-phosphate + NADH + H+ (R01130, EC 1.1.1.205). Catalysed by IMP dehydrogenase: guaB (EI545_00265).
2) Xanthosine 5'-phosphate => GMP. ATP + Xanthosine 5'-phosphate + Ammonia <=> AMP + Diphosphate + GMP (R01230, EC 6.3.5.2). Catalysed by GMP synthase (glutamine-hydrolysing): EI545_01855. Alternatively: ATP + Xanthosine 5'-phosphate + L-Glutamine + H2O <=> AMP + Diphosphate + GMP + L-Glutamate (R01231, EC 6.3.5.2). Catalysed by GMP synthase (glutamine-hydrolysing): EI545_01855.
3) GMP <=> GDP. ATP + GMP <=> ADP + GDP (R00332, EC 2.7.4.8). Catalysed by guanylate kinase: EI545_00850.
4) GDP <=> GTP. ATP + GDP <=> ADP + GTP (R00330, EC 2.7.4.6). Catalysed by nucleoside-diphosphate kinase: EI545_00150.

Pyrimidine ribonucleotide biosynthesis, UMP => UDP/UTP,CDP/CTP (module M00052, complete in this genome):
1) UMP <=> UDP. ATP + UMP <=> ADP + UDP (R00158, EC 2.7.4.22). Catalysed by uridylate kinase: EI545_01225.
2) UDP <=> UTP. ATP + UDP <=> ADP + UTP (R00156, EC 2.7.4.6). Catalysed by nucleoside-diphosphate kinase: EI545_00150.
3) UTP => CTP. ATP + UTP + Ammonia <=> ADP + Orthophosphate + CTP (R00571, EC 6.3.4.2). Catalysed by CTP synthase: EI545_17310. Alternatively: ATP + UTP + L-Glutamine + H2O <=> ADP + Orthophosphate + CTP + L-Glutamate (R00573, EC 6.3.4.2). Catalysed by CTP synthase: EI545_17310.
4) CTP <=> CDP. ATP + CDP <=> ADP + CTP (R00570, EC 2.7.4.6). Catalysed by nucleoside-diphosphate kinase: EI545_00150.

Adenine ribonucleotide degradation, AMP => Urate (module M00958, complete in this genome):
1) AMP => IMP. Reaction R00181. No gene is listed for this step.
2) IMP => Inosine. IMP + H2O <=> Inosine + Orthophosphate (R01126, EC 3.1.3.5). Catalysed by 5'/3'-nucleotidase: surE (EI545_03320); 5'-nucleotidase / UDP-sugar diphosphatase: EI545_06850.
3) From the substrate of step 1: AMP => Adenosine. AMP + H2O <=> Adenosine + Orthophosphate (R00183, EC 3.1.3.5). Catalysed by 5'/3'-nucleotidase: surE; 5'-nucleotidase / UDP-sugar diphosphatase: EI545_06850.
4) Adenosine => Inosine. Adenosine + H2O <=> Inosine + Ammonia (R01560, EC 3.5.4.4). Catalysed by adenosine deaminase: EI545_07125; purine-nucleoside/S-methyl-5'-thioadenosine phosphorylase / adenosine deaminase: pgeF (EI545_13760).
5) Inosine <=> Hypoxanthine. Inosine + Orthophosphate <=> Hypoxanthine + alpha-D-Ribose 1-phosphate (R01863, EC 2.4.2.1). Catalysed by purine-nucleoside phosphorylase: EI545_13790; purine-nucleoside phosphorylase: deoD (EI545_06905); purine-nucleoside/S-methyl-5'-thioadenosine phosphorylase / adenosine deaminase: pgeF.
6) Hypoxanthine => Xanthine. Hypoxanthine + NAD+ + H2O <=> Xanthine + NADH + H+ (R01768, EC 1.17.1.4). Catalysed by xanthine dehydrogenase small subunit: xdhA (EI545_13105); xanthine dehydrogenase large subunit: xdhB (EI545_13100).
7) Xanthine => Urate. Xanthine + NAD+ + H2O <=> Urate + NADH + H+ (R02103, EC 1.17.1.4). Catalysed by xanthine dehydrogenase small subunit: xdhA; xanthine dehydrogenase large subunit: xdhB.

Adenine ribonucleotide biosynthesis, IMP => ADP,ATP (module M00049, complete in this genome):
1) IMP => N6-(1,2-Dicarboxyethyl)-AMP. GTP + IMP + L-Aspartate <=> GDP + Orthophosphate + N6-(1,2-Dicarboxyethyl)-AMP (R01135, EC 6.3.4.4). Catalysed by adenylosuccinate synthase: EI545_17330.
2) N6-(1,2-Dicarboxyethyl)-AMP => AMP. N6-(1,2-Dicarboxyethyl)-AMP <=> Fumarate + AMP (R01083, EC 4.3.2.2). Catalysed by adenylosuccinate lyase: EI545_18140.
3) AMP <=> ADP. ATP + AMP <=> 2 ADP (R00127, EC 2.7.4.3). Catalysed by adenylate kinase: EI545_07550, EI545_07955.
4) ADP <=> ATP. ATP + NDP <=> ADP + Nucleoside triphosphate (R00331, EC 2.7.4.6). Catalysed by nucleoside-diphosphate kinase: EI545_00150.

Guanine ribonucleotide degradation, GMP => Urate (module M00959, complete in this genome):
1) GMP => Guanosine. GMP + H2O <=> Guanosine + Orthophosphate (R01227, EC 3.1.3.5). Catalysed by 5'/3'-nucleotidase: surE; 5'-nucleotidase / UDP-sugar diphosphatase: EI545_06850.
2) Guanosine <=> Guanine. Guanosine + Orthophosphate <=> Guanine + alpha-D-Ribose 1-phosphate (R02147, EC 2.4.2.1). Catalysed by purine-nucleoside phosphorylase: EI545_13790; purine-nucleoside phosphorylase: deoD; purine-nucleoside/S-methyl-5'-thioadenosine phosphorylase / adenosine deaminase: pgeF.
3) Guanine => Xanthine. Guanine + H2O <=> Xanthine + Ammonia (R01676, EC 3.5.4.3). Catalysed by guanine deaminase: guaD (EI545_15650).
4) Xanthine => Urate. Reaction R02103 (xdhA, xdhB), as in step 7 of module M00958.

Deoxyribonucleotide biosynthesis, ADP/GDP/CDP/UDP => dATP/dGTP/dCTP/dUTP (module M00053, partly present):
1) ADP => dADP. dADP + Thioredoxin disulfide + H2O <=> Thioredoxin + ADP (R02017, EC 1.17.4.1). Catalysed by ribonucleoside-diphosphate reductase alpha chain: EI545_13160, EI545_19665.
2) dADP <=> dATP. ATP + dADP <=> ADP + dATP (R01137, EC 2.7.4.6). Catalysed by nucleoside-diphosphate kinase: EI545_00150.
3) New starting compound: GDP => dGDP. dGDP + Thioredoxin disulfide + H2O <=> GDP + Thioredoxin (R02019, EC 1.17.4.1). Catalysed by ribonucleoside-diphosphate reductase alpha chain: EI545_13160, EI545_19665.
4) dGDP <=> dGTP. ATP + dGDP <=> ADP + dGTP (R01857, EC 2.7.4.6). Catalysed by nucleoside-diphosphate kinase: EI545_00150.
5) New starting compound: CDP => dCDP. dCDP + Thioredoxin disulfide + H2O <=> Thioredoxin + CDP (R02024, EC 1.17.4.1). Catalysed by ribonucleoside-diphosphate reductase alpha chain: EI545_13160, EI545_19665.
6) dCDP <=> dCTP. ATP + dCDP <=> ADP + dCTP (R02326, EC 2.7.4.6). Catalysed by nucleoside-diphosphate kinase: EI545_00150.
7) New starting compound: UDP <=> dUDP. dUDP + Thioredoxin disulfide + H2O <=> Thioredoxin + UDP (R02018, EC 1.17.4.1). Catalysed by ribonucleoside-diphosphate reductase alpha chain: EI545_13160, EI545_19665.
8) dUDP <=> dUTP. ATP + dUDP <=> ADP + dUTP (R02331, EC 2.7.4.6). Catalysed by nucleoside-diphosphate kinase: EI545_00150.

Pyrimidine deoxyribonucleotide biosynthesis, UDP => dTTP (module M00938, partly present):
1) UDP <=> dUDP. Reaction R02018 (EI545_13160, EI545_19665), as in step 7 of module M00053.
2) dUDP <=> dUTP. Reaction R02331 (EI545_00150), as in step 8 of module M00053.
3) dUTP => dUMP. dUTP + H2O <=> dUMP + Diphosphate (R02100, EC 3.6.1.23). Catalysed by dUTP diphosphatase: EI545_14015.
4) dUMP => dTMP. 5,10-Methylenetetrahydrofolate + dUMP + NADPH + H+ <=> Tetrahydrofolate + dTMP + NADP+ (R06613, EC 2.1.1.148). Catalysed by thymidylate synthase (FAD): EI545_17295.
5) dTMP => dTDP. ATP + dTMP <=> ADP + dTDP (R02094, EC 2.7.4.9). Catalysed by dTMP kinase: tmk (EI545_02390).
6) dTDP <=> dTTP. ATP + dTDP <=> ADP + dTTP (R02093, EC 2.7.4.6). Catalysed by nucleoside-diphosphate kinase: EI545_00150.

Further reactions:
- AMP => Adenine. AMP + H2O <=> Adenine + D-Ribose 5-phosphate (R00182, EC 3.2.2.4). Catalysed by AMP nucleosidase: EI545_10145.
- Adenine <=> AMP. AMP + Diphosphate <=> Adenine + 5-Phospho-alpha-D-ribose 1-diphosphate (R00190, EC 2.4.2.7). Catalysed by adenine phosphoribosyltransferase: EI545_03790.
- Adenine => Hypoxanthine. Adenine + H2O <=> Hypoxanthine + Ammonia (R01244, EC 3.5.4.2). Catalysed by adenine deaminase: ade (EI545_14600).
- Hypoxanthine => IMP. IMP + Diphosphate <=> Hypoxanthine + 5-Phospho-alpha-D-ribose 1-diphosphate (R01132, EC 2.4.2.8). Catalysed by hypoxanthine phosphoribosyltransferase: hpt (EI545_01815).
- dGTP => Deoxyguanosine. dGTP + H2O <=> Deoxyguanosine + Triphosphate (R01856, EC 3.1.5.1). Catalysed by dGTPase: EI545_00940, dgt (EI545_15215).
- dGMP => Deoxyguanosine. dGMP + H2O <=> Deoxyguanosine + Orthophosphate (R01968, EC 3.1.3.5, 3.1.3.89). Catalysed by 5'/3'-nucleotidase: surE; 5'-nucleotidase: EI545_11550; 5'-nucleotidase / UDP-sugar diphosphatase: EI545_06850.
- Deoxyguanosine <=> Guanine. Deoxyguanosine + Orthophosphate <=> Guanine + 2-Deoxy-D-ribose 1-phosphate (R01969, EC 2.4.2.1). Catalysed by purine-nucleoside phosphorylase: EI545_13790; purine-nucleoside phosphorylase: deoD.
- Guanine => GMP. GMP + Diphosphate <=> Guanine + 5-Phospho-alpha-D-ribose 1-diphosphate (R01229, EC 2.4.2.22, 2.4.2.8). Catalysed by hypoxanthine phosphoribosyltransferase: hpt; xanthine phosphoribosyltransferase: EI545_18530.
- dGMP <=> dGDP. ATP + dGMP <=> ADP + dGDP (R02090, EC 2.7.4.8). Catalysed by guanylate kinase: EI545_00850.
- Cytosine => Uracil. Cytosine + H2O <=> Uracil + Ammonia (R00974, EC 3.5.4.1). Catalysed by cytosine/creatinine deaminase: EI545_03255, EI545_15205.
- Uracil => UMP. UMP + Diphosphate <=> Uracil + 5-Phospho-alpha-D-ribose 1-diphosphate (R00966, EC 2.4.2.9). Catalysed by uracil phosphoribosyltransferase: EI545_07120.
- UMP => Uridine. UMP + H2O <=> Uridine + Orthophosphate (R00963, EC 3.1.3.5). Catalysed by 5'/3'-nucleotidase: surE; 5'-nucleotidase / UDP-sugar diphosphatase: EI545_06850.
- CMP => Cytidine. CMP + H2O <=> Cytidine + Orthophosphate (R00511, EC 3.1.3.5). Catalysed by 5'/3'-nucleotidase: surE; 5'-nucleotidase / UDP-sugar diphosphatase: EI545_06850.
- CMP <=> CDP. ATP + CMP <=> ADP + CDP (R00512, EC 2.7.4.25). Catalysed by CMP/dCMP kinase: EI545_06115.
- Cytidine => Uridine. Cytidine + H2O <=> Uridine + Ammonia (R01878, EC 3.5.4.5). Catalysed by cytidine deaminase: cdd (EI545_07140).
- dUMP => dUDP. ATP + dUMP <=> ADP + dUDP (R02098, EC 2.7.4.9). Catalysed by dTMP kinase: tmk.
- dUMP => Deoxyuridine. dUMP + H2O <=> Deoxyuridine + Orthophosphate (R02102, EC 3.1.3.5, 3.1.3.89). Catalysed by 5'/3'-nucleotidase: surE; 5'-nucleotidase: EI545_11550; 5'-nucleotidase / UDP-sugar diphosphatase: EI545_06850.
- Deoxyuridine => dUMP. ATP + Deoxyuridine <=> ADP + dUMP (R02099, EC 2.7.1.21). Catalysed by thymidine kinase: EI545_07100.
- dCMP => Deoxycytidine. dCMP + H2O <=> Deoxycytidine + Orthophosphate (R01664, EC 3.1.3.5, 3.1.3.89). Catalysed by 5'/3'-nucleotidase: surE; 5'-nucleotidase: EI545_11550; 5'-nucleotidase / UDP-sugar diphosphatase: EI545_06850.
- dCMP <=> dCDP. ATP + dCMP <=> ADP + dCDP (R01665, EC 2.7.4.25). Catalysed by CMP/dCMP kinase: EI545_06115.
- Deoxycytidine => Deoxyuridine. Deoxycytidine + H2O <=> Deoxyuridine + Ammonia (R02485, EC 3.5.4.5). Catalysed by cytidine deaminase: cdd.
- dCTP => dUTP. dCTP + H2O <=> dUTP + Ammonia (R02325, EC 3.5.4.13). Catalysed by dCTP deaminase: EI545_20120.
- dTMP => Thymidine. dTMP + H2O <=> Thymidine + Orthophosphate (R01569, EC 3.1.3.5, 3.1.3.89). Catalysed by 5'/3'-nucleotidase: surE; 5'-nucleotidase: EI545_11550; 5'-nucleotidase / UDP-sugar diphosphatase: EI545_06850.
- Thymidine => dTMP. ATP + Thymidine <=> ADP + dTMP (R01567, EC 2.7.1.21). Catalysed by thymidine kinase: EI545_07100.
- Thymidine <=> Thymine. Thymidine + Orthophosphate <=> Thymine + 2-Deoxy-D-ribose 1-phosphate (R01570, EC 2.4.2.4). Catalysed by thymidine phosphorylase: EI545_07135.
- dTTP => dTMP. dTTP + H2O <=> dTMP + Diphosphate (R11323, EC 3.6.1.9, 3.6.1.-). Catalysed by nucleoside triphosphate diphosphatase: EI545_00805; nucleoside triphosphate pyrophosphatase: EI545_10795, maf (EI545_15855).
- Adenosine <=> Adenine. Adenosine + Orthophosphate <=> Adenine + alpha-D-Ribose 1-phosphate (R01561, EC 2.4.2.1). Catalysed by purine-nucleoside phosphorylase: EI545_13790; purine-nucleoside phosphorylase: deoD; purine-nucleoside/S-methyl-5'-thioadenosine phosphorylase / adenosine deaminase: pgeF.
- Xanthine => Xanthosine 5'-phosphate. Xanthosine 5'-phosphate + Diphosphate <=> Xanthine + 5-Phospho-alpha-D-ribose 1-diphosphate (R02142, EC 2.4.2.22, 2.4.2.8). Catalysed by hypoxanthine phosphoribosyltransferase: hpt; xanthine phosphoribosyltransferase: EI545_18530.
- Xanthosine 5'-phosphate => Xanthosine. Xanthosine 5'-phosphate + H2O <=> Xanthosine + Orthophosphate (R02719, EC 3.1.3.5). Catalysed by 5'/3'-nucleotidase: surE; 5'-nucleotidase / UDP-sugar diphosphatase: EI545_06850.
- Xanthosine <=> Xanthine. Xanthosine + Orthophosphate <=> Xanthine + alpha-D-Ribose 1-phosphate (R02297, EC 2.4.2.1). Catalysed by purine-nucleoside phosphorylase: EI545_13790; purine-nucleoside phosphorylase: deoD.
- ATP => AMP. ATP + H2O <=> AMP + Diphosphate (R00087, EC 3.6.1.9). Catalysed by nucleoside triphosphate diphosphatase: EI545_00805.
- GTP => GMP. GTP + H2O <=> GMP + Diphosphate (R00426, EC 3.6.1.9). Catalysed by nucleoside triphosphate diphosphatase: EI545_00805.
- UTP => UMP. UTP + H2O <=> UMP + Diphosphate (R00662, EC 3.6.1.9, 3.6.1.-). Catalysed by nucleoside triphosphate diphosphatase: EI545_00805; nucleoside triphosphate pyrophosphatase: EI545_10795, maf.
- CTP => CMP. CTP + H2O <=> CMP + Diphosphate (R00515, EC 3.6.1.9, 3.6.1.-). Catalysed by nucleoside triphosphate diphosphatase: EI545_00805; nucleoside triphosphate pyrophosphatase: EI545_10795, maf.
- XTP => Xanthosine 5'-phosphate. XTP + H2O <=> Xanthosine 5'-phosphate + Diphosphate (R02720, EC 3.6.1.66). Catalysed by XTP/dITP diphosphohydrolase: rdgB (EI545_10840).
- dIDP <=> dITP. ATP + dIDP <=> ADP + dITP (R03530, EC 2.7.4.6). Catalysed by nucleoside-diphosphate kinase: EI545_00150.
- dITP => 2'-Deoxyinosine 5'-phosphate. dITP + H2O <=> 2'-Deoxyinosine 5'-phosphate + Diphosphate (R03531, EC 3.6.1.66). Catalysed by XTP/dITP diphosphohydrolase: rdgB.
- 2'-Deoxyinosine 5'-phosphate => Deoxyinosine. 2'-Deoxyinosine 5'-phosphate + H2O <=> Deoxyinosine + Orthophosphate (R12958, EC 3.1.3.5, 3.1.3.89). Catalysed by 5'/3'-nucleotidase: surE; 5'-nucleotidase: EI545_11550; 5'-nucleotidase / UDP-sugar diphosphatase: EI545_06850.
- Deoxyinosine <=> Hypoxanthine. Deoxyinosine + Orthophosphate <=> Hypoxanthine + 2-Deoxy-D-ribose 1-phosphate (R02748, EC 2.4.2.1). Catalysed by purine-nucleoside phosphorylase: EI545_13790; purine-nucleoside phosphorylase: deoD.
- IDP <=> ITP. ATP + IDP <=> ADP + ITP (R00722, EC 2.7.4.6). Catalysed by nucleoside-diphosphate kinase: EI545_00150.
- dAMP <=> dADP. ATP + dAMP <=> ADP + dADP (R01547, EC 2.7.4.3). Catalysed by adenylate kinase: EI545_07550, EI545_07955.
- dAMP => Deoxyadenosine. dAMP + H2O <=> Deoxyadenosine + Orthophosphate (R02088, EC 3.1.3.5, 3.1.3.89). Catalysed by 5'/3'-nucleotidase: surE; 5'-nucleotidase: EI545_11550; 5'-nucleotidase / UDP-sugar diphosphatase: EI545_06850.
- Deoxyadenosine => Deoxyinosine. Deoxyadenosine + H2O <=> Deoxyinosine + Ammonia (R02556, EC 3.5.4.4). Catalysed by adenosine deaminase: EI545_07125.
- Deoxyadenosine <=> Adenine. Deoxyadenosine + Orthophosphate <=> Adenine + 2-Deoxy-D-ribose 1-phosphate (R02557, EC 2.4.2.1). Catalysed by purine-nucleoside phosphorylase: EI545_13790; purine-nucleoside phosphorylase: deoD.

Modules complete in this genome:
- Adenine ribonucleotide biosynthesis, IMP => ADP,ATP (M00049)
- Guanine ribonucleotide biosynthesis, IMP => GDP,GTP (M00050)
- Pyrimidine ribonucleotide biosynthesis, UMP => UDP/UTP,CDP/CTP (M00052)
- Guanine ribonucleotide degradation, GMP => Urate (M00959)
- Adenine ribonucleotide degradation, AMP => Urate (M00958)
